Pathway: Biosynthesis of nucleotide sugars - Streptomyces rochei
KEGG pathway srj01250
Organism: Streptomyces rochei (Prokaryotes > Bacteria > Actinomycetota > Streptomyces)
Genes are placed on KEGG's reference pathway by orthology. The organism may not use every step.
Class: Pathway map

## UDP-MurNAc biosynthesis, Fru-6P => UDP-MurNAc (module M00995, complete in this genome)
(1) D-Fructose 6-phosphate => D-Glucosamine 6-phosphate. L-Glutamine + D-Fructose 6-phosphate <=> L-Glutamate + D-Glucosamine 6-phosphate (R00768, EC 2.6.1.16). Catalysed by glutamine---fructose-6-phosphate transaminase (isomerizing): SRO_3011, SRO_4681.
(2) D-Glucosamine 6-phosphate => alpha-D-Glucosamine 1-phosphate. alpha-D-Glucosamine 1-phosphate <=> D-Glucosamine 6-phosphate (R02060, EC 5.4.2.10). Catalysed by phosphoglucosamine mutase: SRO_3014.
(3) alpha-D-Glucosamine 1-phosphate => N-Acetyl-alpha-D-glucosamine 1-phosphate. Acetyl-CoA + alpha-D-Glucosamine 1-phosphate <=> CoA + N-Acetyl-alpha-D-glucosamine 1-phosphate (R05332, EC 2.3.1.157). Catalysed by bifunctional UDP-N-acetylglucosamine pyrophosphorylase / glucosamine-1-phosphate N-acetyltransferase: SRO_4356.
(4) N-Acetyl-alpha-D-glucosamine 1-phosphate => UDP-N-acetyl-alpha-D-glucosamine. UTP + N-Acetyl-alpha-D-glucosamine 1-phosphate <=> Diphosphate + UDP-N-acetyl-alpha-D-glucosamine (R00416, EC 2.7.7.23). Catalysed by bifunctional UDP-N-acetylglucosamine pyrophosphorylase / glucosamine-1-phosphate N-acetyltransferase: SRO_4356.
(5) UDP-N-acetyl-alpha-D-glucosamine => UDP-N-acetyl-3-(1-carboxyvinyl)-D-glucosamine. Phosphoenolpyruvate + UDP-N-acetyl-alpha-D-glucosamine <=> UDP-N-acetyl-3-(1-carboxyvinyl)-D-glucosamine + Orthophosphate (R00660, EC 2.5.1.7). Catalysed by UDP-N-acetylglucosamine 1-carboxyvinyltransferase: SRO_1802, SRO_4533.
(6) UDP-N-acetyl-3-(1-carboxyvinyl)-D-glucosamine => UDP-N-acetylmuramate. UDP-N-acetylmuramate + NAD+ <=> UDP-N-acetyl-3-(1-carboxyvinyl)-D-glucosamine + NADH + H+ (R03191, EC 1.3.1.98). Catalysed by UDP-N-acetylmuramate dehydrogenase: SRO_3080. Alternatively: UDP-N-acetylmuramate + NADP+ <=> UDP-N-acetyl-3-(1-carboxyvinyl)-D-glucosamine + NADPH + H+ (R03192, EC 1.3.1.98). Catalysed by UDP-N-acetylmuramate dehydrogenase: SRO_3080.

## UDP-Glc biosynthesis, Glc => UDP-Glc (module M00549, complete in this genome)
(1) alpha-D-Glucose => alpha-D-Glucose 6-phosphate. ATP + alpha-D-Glucose <=> ADP + alpha-D-Glucose 6-phosphate (R01786, EC 2.7.1.2). Catalysed by glucokinase: SRO_1529, SRO_4064, SRO_5334, SRO_6473. Alternatively: Polyphosphate + alpha-D-Glucose <=> Polyphosphate + alpha-D-Glucose 6-phosphate (R02189, EC 2.7.1.63). Catalysed by polyphosphate glucokinase: SRO_2734.
(2) alpha-D-Glucose 6-phosphate => D-Glucose 1-phosphate. D-Glucose 1-phosphate <=> alpha-D-Glucose 6-phosphate (R00959, EC 5.4.2.2). Catalysed by phosphoglucomutase: SRO_6814.
(3) D-Glucose 1-phosphate => UDP-glucose. UTP + D-Glucose 1-phosphate <=> Diphosphate + UDP-glucose (R00289, EC 2.7.7.9). Catalysed by UTP--glucose-1-phosphate uridylyltransferase: SRO_4293, SRO_4868.

## GDP-Man biosynthesis, Fru-6P => GDP-Man (module M01000, complete in this genome)
(1) D-Fructose 6-phosphate <=> D-Mannose 6-phosphate. D-Mannose 6-phosphate <=> D-Fructose 6-phosphate (R00772, EC 5.3.1.8). Catalysed by mannose-6-phosphate isomerase: SRO_4465.
(2) D-Mannose 6-phosphate <=> D-Mannose 1-phosphate (R01818, EC 5.4.2.8). Catalysed by phosphomannomutase: SRO_2845, SRO_4462; mannose-1-phosphate guanylyltransferase / phosphomannomutase: SRO_6102.
(3) D-Mannose 1-phosphate => GDP-mannose. GTP + D-Mannose 1-phosphate <=> Diphosphate + GDP-mannose (R00885, EC 2.7.7.13). Catalysed by mannose-1-phosphate guanylyltransferase: SRO_4450; mannose-1-phosphate guanylyltransferase / phosphomannomutase: SRO_6102.

## UDP-Gal biosynthesis, Gal => UDP-Gal (module M00554, complete in this genome)
(1) alpha-D-Galactose => alpha-D-Galactose 1-phosphate. ATP + alpha-D-Galactose <=> ADP + alpha-D-Galactose 1-phosphate (R01092, EC 2.7.1.6). Catalysed by galactokinase: SRO_4340.
(2) alpha-D-Galactose 1-phosphate => UDP-alpha-D-galactose. UDP-glucose + alpha-D-Galactose 1-phosphate <=> D-Glucose 1-phosphate + UDP-alpha-D-galactose (R00955, EC 2.7.7.12). Catalysed by UDPglucose--hexose-1-phosphate uridylyltransferase: SRO_4338.

## Further reactions
- N-Acetyl-D-mannosamine 6-phosphate => N-Acetylneuraminate 9-phosphate. N-Acetylneuraminate 9-phosphate + Orthophosphate <=> N-Acetyl-D-mannosamine 6-phosphate + Phosphoenolpyruvate + H2O (R04435, EC 2.5.1.56). Catalysed by N-acetylneuraminate synthase: SRO_2876.
- dTDP-glucose => dTDP-4-oxo-6-deoxy-D-glucose. dTDP-glucose <=> dTDP-4-oxo-6-deoxy-D-glucose + H2O (R06513, EC 4.2.1.46). Catalysed by dTDP-glucose 4,6-dehydratase: SRO_4544.
- UDP-N-acetyl-alpha-D-glucosamine => UDP-N-acetyl-2-amino-2-deoxy-D-glucuronate. UDP-N-acetyl-alpha-D-glucosamine + 2 NAD+ + H2O <=> UDP-N-acetyl-2-amino-2-deoxy-D-glucuronate + 2 NADH + 2 H+ (R00421, EC 1.1.1.136). Catalysed by UDP-N-acetyl-D-glucosamine dehydrogenase: SRO_0493, SRO_2977.
- GDP-4-dehydro-6-deoxy-D-mannose => GDP-4-amino-4,6-dideoxy-alpha-D-mannose. GDP-4-amino-4,6-dideoxy-alpha-D-mannose + 2-Oxoglutarate <=> GDP-4-dehydro-6-deoxy-D-mannose + L-Glutamate (R10460, EC 2.6.1.102). Catalysed by perosamine synthetase: SRO_7372.
- 1,6-Anhydro-N-acetyl-beta-muramate => N-Acetylmuramic acid 6-phosphate. ATP + 1,6-Anhydro-N-acetyl-beta-muramate + H2O <=> ADP + N-Acetylmuramic acid 6-phosphate (R12755, EC 2.7.1.170). Catalysed by anhydro-N-acetylmuramic acid kinase: SRO_1254.
- N-Acetyl-D-mannosamine => N-Acetylneuraminate. N-Acetylneuraminate + Orthophosphate <=> N-Acetyl-D-mannosamine + Phosphoenolpyruvate + H2O (R01804, EC 2.5.1.56). Catalysed by N-acetylneuraminate synthase: SRO_2876.
- UDP-glucose => UDP-glucuronate. UDP-glucose + H2O + 2 NAD+ <=> UDP-glucuronate + 2 NADH + 2 H+ (R00286, EC 1.1.1.22). Catalysed by UDPglucose 6-dehydrogenase: SRO_4438.
- UDP-glucose <=> UDP-alpha-D-galactose (R00291, EC 5.1.3.2). Catalysed by UDP-glucose 4-epimerase: SRO_1212, SRO_3264, SRO_4339, SRO_4502, SRO_7034.
- dTDP-6-deoxy-beta-L-talose <=> dTDP-L-rhamnose (R10279, EC 5.1.3.25). Catalysed by dTDP-L-rhamnose 4-epimerase: SRO_6905.
- alpha-D-Glucose 6-phosphate <=> D-Fructose 6-phosphate (R13199, EC 5.3.1.9). Catalysed by glucose-6-phosphate isomerase: SRO_1277, SRO_5539.
- D-Fructose => D-Fructose 6-phosphate. ATP + D-Fructose <=> ADP + D-Fructose 6-phosphate (R00760, EC 2.7.1.4). Catalysed by fructokinase: SRO_5525.

## Modules complete in this genome
- UDP-Glc biosynthesis, Glc => UDP-Glc (M00549)
- UDP-Gal biosynthesis, Gal => UDP-Gal (M00554)
- UDP-GlcNAc biosynthesis, prokaryotes, Fru-6P => UDP-GlcNAc (M00909)
- UDP-MurNAc biosynthesis, Fru-6P => UDP-MurNAc (M00995)
- GDP-Man biosynthesis, Fru-6P => GDP-Man (M01000)
